Skeletal Muscle ['T3(81448)'] (ACabbia/tissueModels-distance): Glycolysis / Gluconeogenesis
Organism: an organism or community that the file does not name
24 reactions and 50 genes.
The model file names no subsystems; reactions are grouped by the subsystem or pathway that their identifiers have in BiGG, VMH, KEGG or MetaCyc, so a group may be only a fragment of its pathway.

- acetaldehyde + water + NAD(1-) -> acetate + 2 proton + NADH(2-) in the mitochondrion. aldehyde dehydrogenase (acetylaldehyde, NAD), mitochondrial (EC 1.2.1.3, 1.2.1.5), encoded by HGNC:404 or HGNC:407.
- ethanol + hydrogen peroxide -> acetaldehyde + 2 water in the peroxisome. catalase A, peroxisomal (ethanol) (EC 1.11.1.6), encoded by HGNC:1516.
- 2-phosphonato-D-glycerate(3-) <-> water + phosphoenolpyruvate in the cytoplasm. enolase (EC 4.2.1.11), encoded by HGNC:3350 or HGNC:3354 or HGNC:3354 or HGNC:3353.
- ADP(3-) + proton + phosphoenolpyruvate -> ATP(4-) + pyruvate in the cytoplasm. pyruvate kinase (EC 2.7.1.40), encoded by HGNC:9021 or HGNC:9020 or HGNC:9021 or HGNC:9020 or HGNC:9021.
- ATP(4-) + D-glucopyranose -> ADP(3-) + D-glucopyranose 6-phosphate(2-) + proton in the cytoplasm. hexokinase (D-glucose:ATP) (EC 2.7.1.1, 2.7.1.2), encoded by HGNC:23302 or HGNC:4195 or HGNC:4922 or HGNC:4923 or HGNC:4925.
- 3-phosphonato-D-glycerate(3-) + ATP(4-) <-> 3-phosphonato-D-glyceroyl phosphate(4-) + ADP(3-) in the cytoplasm. phosphoglycerate kinase (EC 2.7.2.3), encoded by HGNC:8896 or HGNC:8898.
- 3-phosphonato-D-glyceroyl phosphate(4-) + water -> 3-phosphonato-D-glycerate(3-) + proton + hydrogenphosphate in the cytoplasm. acylphosphatase (EC 3.6.1.7), encoded by HGNC:179 or HGNC:180 or HGNC:21385.
- 2-phosphonato-D-glycerate(3-) <-> 3-phosphonato-D-glycerate(3-) in the cytoplasm. phosphoglycerate mutase (EC 5.4.2.1, 5.4.2.11, 5.4.2.12), encoded by HGNC:1093 or HGNC:8888 or HGNC:8889.
- 3-phosphonato-D-glyceroyl phosphate(4-) -> 2,3-bisphosphonato-D-glycerate(5-) + proton in the cytoplasm. Diphosphoglyceromutase (EC 5.4.2.4), encoded by HGNC:1093 or HGNC:8888 or HGNC:8889.
- 2,3-bisphosphonato-D-glycerate(5-) + water -> 3-phosphonato-D-glycerate(3-) + hydrogenphosphate in the cytoplasm. Diphosphoglycerate phosphatase, encoded by HGNC:1093 or HGNC:8888 or HGNC:8889.
- glyceraldehyde 3-phosphate(2-) + NAD(1-) + hydrogenphosphate <-> 3-phosphonato-D-glyceroyl phosphate(4-) + proton + NADH(2-) in the cytoplasm. glyceraldehyde-3-phosphate dehydrogenase (EC 1.2.1.12, 1.2.1.59), encoded by HGNC:24864 or HGNC:4141.
- (S)-lactate + NAD(1-) <-> proton + NADH(2-) + pyruvate in the cytoplasm. L-lactate dehydrogenase (EC 1.1.1.27), encoded by HGNC:21481 or HGNC:28335 or HGNC:30866 or (HGNC:6535 and HGNC:6541) or HGNC:6535 or HGNC:6541 or HGNC:6544.
- D-glyceraldehyde + water + NAD(1-) <-> D-glycerate + 2 proton + NADH(2-) in the cytoplasm. D-Glyceraldehyde:NAD+ oxidoreductase Glycerolipid metabolism EC:1.2.1.3, encoded by HGNC:403 or HGNC:404 or HGNC:407 or HGNC:412 or HGNC:877.
- D-glucopyranose 6-phosphate(2-) <-> D-fructose 6-phosphate(2-) in the cytoplasm. glucose-6-phosphate isomerase (EC 5.3.1.9), encoded by HGNC:4458.
- ATP(4-) + D-fructose 6-phosphate(2-) -> ADP(3-) + keto-D-fructose 1,6-bisphosphate + proton in the cytoplasm. phosphofructokinase (EC 2.7.1.11), encoded by HGNC:8878 or HGNC:8876 or (HGNC:8878 and HGNC:8876) or (HGNC:8878 and HGNC:8877) or HGNC:8877 or (HGNC:8878 and HGNC:8876) or HGNC:8876 or (HGNC:8876 and HGNC:8877) or (HGNC:8877 and HGNC:8876).
- keto-D-fructose 1,6-bisphosphate <-> glycerone phosphate(2-) + glyceraldehyde 3-phosphate(2-) in the cytoplasm. fructose-bisphosphate aldolase (EC 4.1.2.13), encoded by HGNC:414 or HGNC:417 or HGNC:418.
- glycerone phosphate(2-) <-> glyceraldehyde 3-phosphate(2-) in the cytoplasm. triose-phosphate isomerase (EC 5.3.1.1), encoded by HGNC:12009.
- keto-D-fructose 1,6-bisphosphate + water -> D-fructose 6-phosphate(2-) + hydrogenphosphate in the cytoplasm. fructose-bisphosphatase (EC 3.1.3.11), encoded by HGNC:3606 or HGNC:3607.
- coenzyme A(4-) + NAD(1-) + pyruvate -> acetyl-CoA(4-) + carbon dioxide + NADH(2-) in the mitochondrion. pyruvate dehydrogenase (EC 1.2.1, 1.2.1.51, 1.2.4.1), encoded by (HGNC:21350 and HGNC:2896 and HGNC:2898 and HGNC:8806 and HGNC:8808) or (HGNC:21350 and HGNC:2896 and HGNC:2898 and HGNC:8807 and HGNC:8808).
- (S)-lactate + NAD(1-) <-> proton + NADH(2-) + pyruvate in the peroxisome. (S)-Lactate:NAD+ oxidoreductase Glycolysis / Gluconeogenesis / Pyruvate metabolism EC:1.1.1.27, encoded by HGNC:6535 or HGNC:6541.
- sn-glycerol 3-phosphate(2-) + NAD(1-) <-> glycerone phosphate(2-) + proton + NADH(2-) in the peroxisome. sn-Glycerol-3-phosphate:NAD+ 2-oxidoreductase Glycerophospholipid metabolism EC:1.1.1.8 (EC 1.1.1.94), encoded by HGNC:4455.
- D-glucopyranose + ITP(3-) -> D-glucopyranose 6-phosphate(2-) + proton + IDP(3-) in the cytoplasm. Glycolysis / Glyconeogenesis EC:2.7.1.1, encoded by HGNC:4195 or HGNC:4922 or HGNC:4923 or HGNC:4925.
- dATP(4-) + D-glucopyranose -> dADP(3-) + D-glucopyranose 6-phosphate(2-) + proton in the cytoplasm. Glycolysis / Glyconeogenesis EC:2.7.1.1 (EC 2.7.1.2), encoded by HGNC:4195 or HGNC:4922 or HGNC:4923 or HGNC:4925.
- FAD [mitochondrion] + sn-glycerol 3-phosphate(2-) [cytoplasm] -> glycerone phosphate(2-) [cytoplasm] + FADH2(2-) [mitochondrion]. glycerol-3-phosphate dehydrogenase (FAD), mitochondrial (EC 1.1.99.5), encoded by HGNC:4456.

Genes: HGNC:179, HGNC:180, HGNC:21385, HGNC:404, HGNC:407, HGNC:1516, HGNC:1093, HGNC:8888, HGNC:8889, HGNC:3350, HGNC:3354, HGNC:3353, HGNC:414, HGNC:417, HGNC:418, HGNC:3606, HGNC:3607, HGNC:24864, HGNC:4141, HGNC:23302, HGNC:4195, HGNC:4922, HGNC:4923, HGNC:4925, HGNC:21481, HGNC:28335, HGNC:30866, HGNC:6535, HGNC:6541, HGNC:6544, HGNC:21350, HGNC:2896, HGNC:2898, HGNC:8806, HGNC:8808, HGNC:8807, HGNC:8878, HGNC:8876, HGNC:8877, HGNC:4458, HGNC:8896, HGNC:8898, HGNC:9021, HGNC:9020, HGNC:12009, HGNC:4455, HGNC:403, HGNC:412, HGNC:877, HGNC:4456